Methionine and cysteine metabolism in Escherichia coli STEC B2F1
Subsystem of AGORA2 Escherichia coli STEC B2F1, a genome-scale metabolic model of Escherichia coli STEC B2F1, version 2.01. It holds 20 reactions and 21 genes.

1. Methyltransferase, EC 2.1.1.-
   5 Methyltetrahydropteroyltri L glutamate + S-Adenosyl-L-homocysteine + proton <=> S-Adenosyl-L-methionine + Tetrahydropteroyltri L glutamate  (cytosol)
   Genes: BC34_RS03840
   MetaNetX MNXR29256

2. S-adenosylhomocysteine nucleosidase reversible, EC 3.2.2.9
   S-Adenosyl-L-homocysteine + Water <=> Adenine + S-Ribosyl-L-homocysteine  (cytosol)
   Genes: BC34_RS22625 and BC34_RS22625
   MetaNetX MNXR579

3. S-ribosylhomocysteine cleavage enzyme, EC 4.4.1.21
   S-Ribosyl-L-homocysteine => 4,5-dihydroxy-2,3-pentanedione + L-homocysteine  (cytosol)
   Genes: BC34_RS09810
   MetaNetX MNXR4623

4. Cystathionine Beta-Synthase, EC 4.2.1.22
   L-homocysteine + L-serine => L-cystathionine + Water  (cytosol)
   Genes: 754084.3.2503_5.peg or 754084.3.2510_7.peg
   Rhea 10115; KEGG R01290; MetaNetX MNXR97019

5. cystathionine b-lyase, EC 4.4.1.8
   L-cystathionine + Water => L-homocysteine + Ammonium + Pyruvate  (cytosol)
   Genes: 754084.3.3213_18.peg
   MetaNetX MNXR93712

6. Methionine Synthase, EC 2.1.1.13
   5-Methyltetrahydrofolate + L-homocysteine => proton + L-methionine + 5,6,7,8-Tetrahydrofolate  (cytosol)
   Genes: 754084.3.4261.peg
   Rhea 11175; KEGG R00946; MetaNetX MNXR101481

7. Methionine Adenosyltransferase, EC 2.5.1.6
   ATP + Water + L-methionine => S-Adenosyl-L-methionine + hydrogenphosphate + Diphosphate  (cytosol)
   Genes: BC34_RS08485
   Rhea 21083; KEGG R00177; MetaNetX MNXR101407

8. L-methionine-S-oxide reductase, reversible, EC 1.8.4.13, 1.8.4.14
   L-Methionine Sulfoxide + Reduced thioredoxin <=> Water + L-methionine + Oxidized thioredoxin  (cytosol)
   Genes: BC34_RS01705
   MetaNetX MNXR83306

9. cysteine synthase (Thiosulfate), EC 2.5.1.47
   O-Acetyl-L-serine + Reduced thioredoxin + thiosulfate(2-) <=> Acetate + L-cysteine + proton + Sulfite + Oxidized thioredoxin  (cytosol)
   Genes: BC34_RS10940
   MetaNetX MNXR82091

10. Cysteine Desulfhydrase, EC 4.4.1.1
   L-cysteine + Water => Hydrogen sulfide + Ammonium + Pyruvate  (cytosol)
   Genes: BC34_RS07775
   MetaNetX MNXR82085

11. cysteine synthase, EC 2.5.1.47
   O-Acetyl-L-serine + Hydrogen sulfide => Acetate + L-cysteine + proton  (cytosol)
   Genes: 754084.3.2503_5.peg or 754084.3.2510_7.peg
   MetaNetX MNXR30965

12. O-Acetyl-L-homoserine succinate-lyase (adding cysteine), EC 2.5.1.48
   O-Acetyl-L-homoserine + L-cysteine => Acetate + L-cystathionine + proton  (cytosol)
   Genes: 754084.3.4194.peg
   MetaNetX MNXR79604

13. O-succinylhomoserine lyase reversible, EC 4.2.99.9
   L-cysteine + O-Succinyl-L-homoserine <=> L-cystathionine + proton + Succinate  (cytosol)
   Genes: BC34_RS03070
   MetaNetX MNXR15065

14. O-succinylhomoserine lyase (elimination), reversible, EC 4.2.99.9
   Water + O-Succinyl-L-homoserine <=> 2-Oxobutanoate + proton + Ammonium + Succinate  (cytosol)
   Genes: BC34_RS03070
   MetaNetX MNXR84197

15. 5 methyltetrahydropteroyltriglutamate homocysteine S methyltransferase, EC 2.1.1.14
   5 Methyltetrahydropteroyltri L glutamate + L-homocysteine => L-methionine + Tetrahydropteroyltri L glutamate  (cytosol)
   Genes: 754084.3.4036_18.peg
   MetaNetX MNXR7613

16. homoserine O-succinyltransferase, EC 2.3.1.46
   L-homoserine + Succinyl-CoA => Coenzyme A + O-Succinyl-L-homoserine  (cytosol)
   Genes: 754084.3.4254.peg
   MetaNetX MNXR3051

17. RE3009C
   Phosphoadenosine phosphosulfate + Reduced thioredoxin => 2 proton + adenosine 3,5-bismonophosphate(4-) + Sulfite + Oxidized thioredoxin  (cytosol)
   Genes: unknown gene and BC34_RS09390
   MetaNetX MNXR83571

18. Serine acetyltransferase (EC 2.3.1.30)
   Acetyl-CoA + L-serine => O-Acetyl-L-serine + Coenzyme A  (cytosol)
   Genes: 754084.3.3816_1.peg
   MetaNetX MNXR4808

19. 2-keto-4-methylthiobutyrate transamination, EC 2.6.1.5, 2.6.1.57
   2-keto-4-methylthiobutyrate + L-glutamate => 2-Oxoglutarate + L-methionine  (cytosol)
   Genes: BC34_RS20330
   KEGG R07396; MetaNetX MNXR95923

20. L-Serine Ammonia-Lyase Ec:4.3.1.17
   L-serine => Ammonium + Pyruvate  (cytosol)
   Genes: (BC34_RS09215 or BC34_RS13860 or BC34_RS0124490) and (BC34_RS0124490 or BC34_RS13860 or BC34_RS09215)
   MetaNetX MNXR84190